# C5-Branched dibasic acid metabolism - Sphingopyxis sp. YF1
KEGG pathway spyf00660
Organism: Sphingopyxis sp. YF1 (Prokaryotes > Bacteria > Alphaproteobacteria > Sphingopyxis)
Genes are placed on KEGG's reference pathway by orthology. The organism may not use every step.
Class: Metabolism > Carbohydrate metabolism

Isoleucine biosynthesis, pyruvate => 2-oxobutanoate (module M00535, partly present):
(1) Pyruvate => (R)-2-Methylmalate. Reaction R07399. No gene is listed for this step.
(2) (R)-2-Methylmalate <=> 2-Methylmaleate. (R)-2-Methylmalate <=> 2-Methylmaleate + H2O (R03896, EC 4.2.1.35). Catalysed by 3-isopropylmalate/(R)-2-methylmalate dehydratase large subunit: leuC (EAO27_02105), leuC (EAO27_09175); 3-isopropylmalate/(R)-2-methylmalate dehydratase small subunit: leuD (EAO27_02100), leuD (EAO27_09170).
(3) 2-Methylmaleate <=> D-erythro-3-Methylmalate. 2-Methylmaleate + H2O <=> D-erythro-3-Methylmalate (R03898, EC 4.2.1.35). Catalysed by 3-isopropylmalate/(R)-2-methylmalate dehydratase large subunit: leuC; 3-isopropylmalate/(R)-2-methylmalate dehydratase small subunit: leuD.
(4) D-erythro-3-Methylmalate <=> 2-Oxobutanoate. 2-Oxobutanoate + CO2 + NADH + H+ <=> D-erythro-3-Methylmalate + NAD+ (R00994, EC 1.1.1.85). Catalysed by 3-isopropylmalate dehydrogenase: leuB (EAO27_08780).

Further reactions:
- Pyruvate => (S)-2-Acetolactate. (S)-2-Acetolactate + CO2 <=> 2 Pyruvate (R00226, EC 2.2.1.6). Catalysed by acetolactate synthase I/II/III large subunit: ilvB (EAO27_10365), EAO27_10925, EAO27_12000; acetolactate synthase I/III small subunit: ilvN (EAO27_10370).
- Itaconate <=> Itaconyl-CoA. ATP + Itaconate + CoA <=> ADP + Orthophosphate + Itaconyl-CoA (R02404, EC 6.2.1.5). Catalysed by succinyl-CoA synthetase alpha subunit: sucD (EAO27_02260); succinyl-CoA synthetase beta subunit: EAO27_01165.
